Pantothenate and CoA biosynthesis in Lacticaseibacillus paracasei subsp. paracasei Lpp49
Subsystem of Lactobacillus paracasei subsp. paracasei Lpp49 (Tjmoutinho/Lactobacillus), a genome-scale metabolic model of Lacticaseibacillus paracasei subsp. paracasei Lpp49. It holds 11 reactions and 7 genes.
The model file names no subsystems; reactions are grouped by the subsystem or pathway that their identifiers have in BiGG, VMH, KEGG or MetaCyc, so a group may be only a fragment of its pathway.

- CoA + apo-ACP <=> Adenosine 3-5-bisphosphate + ACP in the cytosol. CoA:apo-[acyl-carrier-protein] pantetheinephosphotransferase (EC 2.7.8.-, 2.7.8.7), encoded by 1256213_._3_._peg_._934.
- ATP + PAN <=> ADP + H+ + 4-phosphopantothenate in the cytosol. ATP:pantothenate 4'-phosphotransferase (EC 2.7.1.33), encoded by 1256213_._3_._peg_._1981 or 1256213_._3_._peg_._1981.
- CTP + L-Cysteine + 4-phosphopantothenate => PPi + CMP + 2 H+ + (R)-4'-Phosphopantothenoyl-L-cysteine in the cytosol. (R)-4'-Phosphopantothenate:L-cysteine ligase (EC 6.3.2.5), encoded by 1256213_._3_._peg_._1009.
- ATP + N-Pantothenoylcysteine <=> ADP + H+ + (R)-4'-Phosphopantothenoyl-L-cysteine in the cytosol. ATP:pantothenate 4'-phosphotransferase (EC 2.7.1.33), encoded by 1256213_._3_._peg_._1981.
- H+ + (R)-4'-Phosphopantothenoyl-L-cysteine => CO2 + Phosphopantetheine in the cytosol. N-[(R)-4'-Phosphopantothenoyl]-L-cysteine carboxy-lyase (EC 4.1.1.36), encoded by 1256213_._3_._peg_._1009 and 1256213_._3_._peg_._1009.
- ATP + Phosphopantetheine <=> PPi + Dephospho-CoA in the cytosol. ATP:pantetheine-4'-phosphate adenylyltransferase (EC 2.7.7.3), encoded by 1256213_._3_._peg_._2594.
- ATP + Dephospho-CoA => ADP + CoA + H+ in the cytosol. ATP:dephospho-CoA 3'-phosphotransferase (EC 2.7.1.24), encoded by 1256213_._3_._peg_._517.
- ATP + Pantetheine <=> ADP + H+ + Phosphopantetheine in the cytosol. ATP:pantothenate 4'-phosphotransferase (EC 2.7.1.33, 2.7.1.34), encoded by 1256213_._3_._peg_._1981.
- ATP + L-Cysteine + 4-phosphopantothenate => PPi + AMP + 2 H+ + (R)-4'-Phosphopantothenoyl-L-cysteine in the cytosol. (R)-4'-Phosphopantothenate:L-cysteine ligase (EC 6.3.2.5, 6.3.2.51), encoded by 1256213_._3_._peg_._1009.
- NADP + Pantoate <=> NADPH + H+ + 2-Dehydropantoate in the cytosol. (R)-Pantoate:NADP+ 2-oxidoreductase (EC 1.1.1.169), encoded by 1256213_._3_._peg_._2253 or 1256213_._3_._peg_._2253.
- H2O + 3-Methyl-2-oxobutanoate + 5-10-Methylenetetrahydrofolate <=> Tetrahydrofolate + 2-Dehydropantoate in the cytosol. 5,10-Methylenetetrahydrofolate:3-methyl-2-oxobutanoate hydroxymethyltransferase (EC 2.1.2.11), encoded by 1256213_._3_._peg_._560.